PWY-8148 in an organism or community that the file does not name
Subsystem of PJ (cumbof/muODE), a genome-scale metabolic model of an organism or community that the file does not name. It holds 6 reactions and 1 gene.

1. ATP:NAD+ 2'-phosphotransferase, EC 2.7.1.23
   ATP + NAD => H+ + ADP + NADP  (cytosol)
   Genes: CP102285_1_564

2. NAD kinase (GTP), EC 2.7.1.23
   NAD + GTP => H+ + NADP + GDP  (cytosol)
   Genes: CP102285_1_564

3. NAD kinase (dATP), EC 2.7.1.23
   NAD + dATP => H+ + NADP + dADP  (cytosol)
   Genes: CP102285_1_564

4. NAD kinase (dGTP), EC 2.7.1.23
   NAD + dGTP => H+ + NADP + dGDP  (cytosol)
   Genes: CP102285_1_564

5. NAD kinase (dCTP), EC 2.7.1.23
   NAD + dCTP => H+ + NADP + dCDP  (cytosol)
   Genes: CP102285_1_564

6. NAD kinase (dTTP), EC 2.7.1.23
   NAD + TTP => H+ + NADP + dTDP  (cytosol)
   Genes: CP102285_1_564